One subsystem of AGORA2 Staphylococcus aureus HI022, a genome-scale metabolic model of Staphylococcus aureus HI022, version 2.01: 11 reactions and 11 genes.

reaction | equation | compartment | EC | gene rule | PMID
3-deoxy-D-arabino-heptulosonate 7-phosphate synthetase | D-Erythrose 4-phosphate + H2O + Phosphoenolpyruvate → 2-Dehydro-3-deoxy-D-arabino-heptonate 7-phosphate + phosphate | cytosol | 4.1.2.15 | unknown gene and SW3_RS12380 and unknown gene | -
3-dehydroquinate synthase | 2-Dehydro-3-deoxy-D-arabino-heptonate 7-phosphate → 3-Dehydroquinate + phosphate | cytosol | 4.2.3.4 | SW3_RS10800 | -
3-dehydroquinate dehydratase, irreversible | 3-Dehydroquinate → 3-Dehydroshikimate + H2O | cytosol | 4.2.1.10 | SW3_RS07895 | -
shikimate dehydrogenase | 3-Dehydroshikimate + H+ + NADPH ⇌ NADP+ + Shikimate | cytosol | 1.1.1.25 | SW3_RS11735 | -
shikimate kinase | ATP + Shikimate → ADP + H+ + Shikimate 5-phosphate | cytosol | 2.7.1.71 | 1156999.3.1494_1.peg | -
3-phosphoshikimate 1-carboxyvinyltransferase | Phosphoenolpyruvate + Shikimate 5-phosphate ⇌ 5-O-(1-Carboxyvinyl)-3-phosphoshikimate + phosphate | cytosol | 2.5.1.19 | 1156999.3.1353_6.peg | -
chorismate synthase | 5-O-(1-Carboxyvinyl)-3-phosphoshikimate → chorismate + phosphate | cytosol | 4.2.3.5 | 1156999.3.1355_9.peg | -
chorismate mutase | chorismate → Prephenate | cytosol | 5.4.99.5 | 1156999.3.1682_10.peg | -
L-arogenate:2-oxoglutarate aminotransferase | L-Arogenate + Oxaloacetate ⇌ L-aspartate + Prephenate | cytosol | 2.6.1.57 | 1156999.3.1881_21.peg or 1156999.3.683_17.peg | -
prephenate dehydratase | H+ + Prephenate → CO2 + H2O + keto-phenylpyruvate | cytosol | 4.2.1.51 | 1156999.3.1860_13.peg | -
Phenylalanine Transaminase | 2-Oxoglutarate + L-phenylalanine ⇌ L-glutamate + keto-phenylpyruvate | cytosol | 2.6.1.1, 2.6.1.42, 2.6.1.5, 2.6.1.57, 2.6.1.58, 2.6.1.9 | 1156999.3.1881_21.peg or 1156999.3.683_17.peg | -

Genes: 1156999.3.1682_10.peg, 1156999.3.1355_9.peg, SW3_RS12380, SW3_RS10800, SW3_RS07895, 1156999.3.1881_21.peg, 1156999.3.683_17.peg, 1156999.3.1860_13.peg, 1156999.3.1353_6.peg, SW3_RS11735, 1156999.3.1494_1.peg

Subsystem: Phenylalanine metabolism